2702.525 (emmamglass/bacterialvaginosis_interactions): Arginine and proline metabolism
Organism: Gardnerella vaginalis
14 reactions and 12 genes.
The model file names no subsystems; reactions are grouped by the subsystem or pathway that their identifiers have in BiGG, VMH, KEGG or MetaCyc, so a group may be only a fragment of its pathway.
The model names genes by KEGG entries, such as car:cauri_1343. These are probably homologs, not this organism's own genes.

1. L-Ornithine Ammonia-Lyase (Cyclizing; L-Proline-Forming), EC 4.3.1.12
   Ornithine → L-Proline + NH3  (cytosol)
   Genes: car:cauri_1343

2. 1-pyrroline-5-carboxylate reductase, EC 1.5.1.2
   NADP + L-Proline ⇌ 1-Pyrroline-5-carboxylate + NADPH + 2 H+  (cytosol)
   Genes: gvh:HMPREF9231_0861

3. 1-pyrroline-5-carboxylate reductase, EC 1.5.1.2
   NAD + L-Proline ⇌ NADH + 2 H+ + 1-Pyrroline-5-carboxylate  (cytosol)
   Genes: gvh:HMPREF9231_0861

4. Proline Racemase, EC 5.1.1.4
   L-Proline → D-Proline  (cytosol)
   Genes: hdi:HDIA_0807

5. 4-Guanidinobutanamide amidohydrolase, EC 3.5.1.4
   4-Guanidinobutanamide + H2O → 4-Guanidinobutanoate + NH3  (cytosol)
   Genes: lagg:B0E33_10030 or vei:Veis_0353

6. Ornithine Decarboxylase, EC 4.1.1.17
   Ornithine + H+ → CO2 + Putrescine  (cytosol)
   Genes: nsh:GXM_10276

7. Acetyl-Coa:Putrescine N-Acetyltransferase, EC 2.3.1.57
   Acetyl-CoA + Putrescine → N-Acetylputrescine + CoA + H+  (cytosol)
   Genes: frf:LO80_03075

8. rxn05124, EC 1.4.3.-, 1.4.3.M3
   O2 + gamma-L-Glutamylputrescine + H2O → gamma-glutamyl-gamma-butyraldehyde + H2O2 + NH3  (cytosol)
   Genes: bac:BamMC406_5161

9. HPROa, EC 1.5.1.2
   trans-4-Hydroxy-L-proline + NAD ⇌ 3-Hydroxy-L-1-pyrroline-5-carboxylate + NADH + 2 H+  (cytosol)
   Genes: gvh:HMPREF9231_0861

10. L-hydroxyproline dehydrogenase (NADP), EC 1.5.1.2
   NADP + trans-4-Hydroxy-L-proline ⇌ NADPH + 2 H+ + 3-Hydroxy-L-1-pyrroline-5-carboxylate  (cytosol)
   Genes: gvh:HMPREF9231_0861

11. L-erythro-4-Hydroxyglutamate:2-oxoglutarate aminotransferase, EC 2.6.1.1, 2.6.1.23
   (2S,4R)-2-amino-4-hydroxypentanedioate + 2-Oxoglutarate ⇌ (2R)-2-hydroxy-4-oxopentanedioate + L-Glutamate  (cytosol)
   Genes: gvh:HMPREF9231_1230

12. ATP-L-glutamate 5-phosphotransferase, EC 2.7.2.11
   ATP + L-Glutamate ⇌ L-Glutamyl 5-phosphate + ADP  (cytosol)
   Genes: gvg:HMPREF0421_20324

13. Glutamate-5-Semialdehyde Dehydrogenase, Glyoxysome, EC 1.2.1.41
   NADPH + H+ + L-Glutamyl 5-phosphate → L-Glutamate5-semialdehyde + NADP + Phosphate  (cytosol)
   Genes: gvh:HMPREF9231_0705

14. Amino-Acid N-Acetyltransferase, EC 2.3.1.1
   Acetyl-CoA + L-Glutamate → N-Acetyl-L-glutamate + CoA + H+  (cytosol)
   Genes: cig:E7741_00380